A KEGG organism pathway
Organism: Bacillus sp. SD-4 (Prokaryotes > Bacteria > Bacilli > Bacillus)
Genes are placed on KEGG's reference pathway by orthology. The organism may not use every step.

Reactions:
  trans,trans-Farnesyl diphosphate => Presqualene diphosphate. 2 trans,trans-Farnesyl diphosphate <=> Diphosphate + Presqualene diphosphate (R00702, EC 2.5.1.96). Catalysed by 4,4'-diapophytoene synthase: LCG60_27710.
  Presqualene diphosphate => 4,4'-Diapophytoene. Presqualene diphosphate <=> 4,4'-Diapophytoene + Diphosphate (R09793, EC 2.5.1.96). Catalysed by 4,4'-diapophytoene synthase: LCG60_27710.
  4,4'-Diaponeurosporenic acid <=> Glucosyl-4,4'-diaponeurosporenoate (R07655, EC 2.4.1.-). Catalysed by 4,4'-diaponeurosporenoate glycosyltransferase: LCG60_30490.

This pathway is Carotenoid biosynthesis - Bacillus sp. SD-4.
KEGG pathway basd00906
Class: Metabolism > Metabolism of terpenoids and polyketides
